AGORA2 Escherichia coli KTE181: Histidine metabolism
Organism: Escherichia coli KTE181
17 reactions and 21 genes.

1. ATP phosphoribosyltransferase (ATPPRT), EC 2.4.2.17
   ATP + 5-Phospho-alpha-D-ribose 1-diphosphate => Diphosphate + 1-(5-Phosphoribosyl)-ATP  (cytosol)
   Genes: 1181727.3.1972_1.peg
   MetaNetX MNXR68424

2. phosphoribosyl-ATP pyrophosphatase (PRATPP), EC 3.6.1.31
   Water + 1-(5-Phosphoribosyl)-ATP => proton + Diphosphate + 1-(5-Phosphoribosyl)-AMP  (cytosol)
   Genes: 1181727.3.1979_5_4.peg
   MetaNetX MNXR4426

3. phosphoribosyl-AMP cyclohydrolase (PRAMPC), EC 3.5.4.19
   Water + 1-(5-Phosphoribosyl)-AMP => 1-(5-Phosphoribosyl)-5-[(5-phosphoribosylamino)methylideneamino]imidazole-4-carboxamide  (cytosol)
   Genes: 1181727.3.1979_5_4.peg
   MetaNetX MNXR4424

4. 1-(5-phosphoribosyl)-5-[(5-phosphoribosylamino)methylideneamino)imidazole-4-carboxamide isomerase (PRMICI), EC 5.3.1.16
   1-(5-Phosphoribosyl)-5-[(5-phosphoribosylamino)methylideneamino]imidazole-4-carboxamide <=> 5-[(5-phospho-1-deoxyribulos-1-ylamino)methylideneamino]-1-(5-phosphoribosyl)imidazole-4-carboxamide  (cytosol)
   Genes: 1181727.3.1977_6.peg
   MetaNetX MNXR4439

5. Imidazole-glycerol-3-phosphate synthase (IG3PS), EC 2.4.2.-
   L-glutamine + 5-[(5-phospho-1-deoxyribulos-1-ylamino)methylideneamino]-1-(5-phosphoribosyl)imidazole-4-carboxamide => 5-Amino-1-(5-Phospho-D-ribosyl)imidazole-4-carboxamide + D-erythro-1-(Imidazol-4-yl)glycerol 3-phosphate + L-glutamate + proton  (cytosol)
   Genes: 1181727.3.1976_7.peg
   MetaNetX MNXR31741

6. imidazoleglycerol-phosphate dehydratase (IGPDH), EC 4.2.1.19
   D-erythro-1-(Imidazol-4-yl)glycerol 3-phosphate => Water + 3-(Imidazol-4-yl)-2-oxopropyl phosphate  (cytosol)
   Genes: 1181727.3.1975_11_8.peg
   MetaNetX MNXR3090

7. Histidinol-phosphate aminotransferase (EC 2.6.1.9) (HSTPTr)
   2-Oxoglutarate + L-Histidinol phosphate <=> L-glutamate + 3-(Imidazol-4-yl)-2-oxopropyl phosphate  (cytosol)
   Genes: 1181727.3.1974_9.peg
   MetaNetX MNXR31722

8. formimidoylglutamase (FGLU), EC 3.5.3.8
   N-Formimidoyl-L-glutamate + Water + proton => Formamide + L-glutamate  (cytosol)
   Genes: A139_RS05165
   MetaNetX MNXR33152

9. histidinol-phosphatase (HISTP), EC 3.1.3.15
   Water + L-Histidinol phosphate => L-Histidinol + hydrogenphosphate  (cytosol)
   Genes: 1181727.3.1975_11_8.peg
   MetaNetX MNXR2969

10. histidinol dehydrogenase (HISTD), EC 1.1.1.23
   Water + L-Histidinol + 2 Nicotinamide adenine dinucleotide => 3 proton + L-histidine + 2 Nicotinamide adenine dinucleotide - reduced  (cytosol)
   Genes: 1181727.3.1973_15.peg
   MetaNetX MNXR2968

11. Histidase (HISD), EC 4.3.1.3
   L-histidine => Ammonium + Urocanate  (cytosol)
   Genes: A139_RS0125100 or WP_001316209.1
   MetaNetX MNXR83116

12. Histidine Decarboxylase (HISDC), EC 4.1.1.22, 4.1.1.28
   proton + L-histidine => Carbon dioxide + Histamine  (cytosol)
   Genes: WP_001005579.1 or A139_RS05420
   Rhea 20843; KEGG R01167; MetaNetX MNXR100581

13. L-histidinol:NAD+ oxidoreductase (HISTDOX)
   L-Histidinol + Nicotinamide adenine dinucleotide <=> proton + L-Histidinal + Nicotinamide adenine dinucleotide - reduced  (cytosol)
   Genes: (WP_001376955.1 or A139_RS15635) or (A139_RS15635 or WP_001376955.1)
   MetaNetX MNXR58251

14. L-histidinal:NAD+ oxidoreductase (HISTLOX)
   Water + L-Histidinal + Nicotinamide adenine dinucleotide => 2 proton + L-histidine + Nicotinamide adenine dinucleotide - reduced  (cytosol)
   Genes: (A139_RS15635 or WP_001376955.1) or (A139_RS15635 or WP_001376955.1)
   MetaNetX MNXR59227

15. Imidazole Acetaldeyde Dehydrogenase (IMACTD), EC 1.2.1.3
   Water + imidazole-4-acetaldehyde + Nicotinamide adenine dinucleotide => 2 proton + imidazol-4-ylacetate + Nicotinamide adenine dinucleotide - reduced  (cytosol)
   Genes: WP_000115926.1 or WP_000153502.1 or WP_001309845.1 or WP_001075682.1 or WP_001065562.1
   Rhea 31062; KEGG R04065; MetaNetX MNXR95745

16. iad[c] amidohydrolase (INHINDH), EC 3.5.1.4
   Water + Indole-3-acetamide => indole-3-acetate + Ammonium  (cytosol)
   Genes: A139_RS01865
   MetaNetX MNXR81679

17. N-Formyl-L-aspartate amidohydrolase (NFASPAH)
   Water + N-Formyl-L-aspartate <=> L-aspartate + Formate  (cytosol)
   Genes: A139_RS17320

Genes: 1181727.3.1972_1.peg, A139_RS05165, A139_RS0125100, WP_001316209.1, WP_001005579.1, A139_RS05420, 1181727.3.1973_15.peg, WP_001376955.1, A139_RS15635, 1181727.3.1975_11_8.peg, 1181727.3.1974_9.peg, 1181727.3.1976_7.peg, WP_000115926.1, WP_000153502.1, WP_001309845.1, WP_001075682.1, WP_001065562.1, A139_RS01865, A139_RS17320, 1181727.3.1979_5_4.peg, 1181727.3.1977_6.peg